One subsystem of SRR9274702.asm1 (Gibbons-Lab/2021_microbiome_course_data), a genome-scale metabolic model of an organism or community that the file does not name: 40 reactions and 24 genes.
The model file names no subsystems; reactions are grouped by the subsystem or pathway that their identifiers have in BiGG, VMH, KEGG or MetaCyc, so a group may be only a fragment of its pathway.

reaction | equation | compartment | EC | gene rule | PMID
2-Acetolactate methylmutase | (S)-2-Acetolactate => 2-Oxo-3-hydroxyisovalerate | cytosol | - | k141_55_58 | -
(R)-2,3-Dihydroxy-3-methylbutanoate:NADP+ oxidoreductase | (R)-2,3-Dihydroxy-3-methylbutanoate + NADP+ <=> 2-Oxo-3-hydroxyisovalerate + H+ + NADPH | cytosol | - | k141_55_58 | -
2 methylbutanal dehydrogenase acid forming | 2 methylbutyraldehyde + H2O + NAD+ <=> 2 methyl butanoic acid + 2 H+ + NADH | cytosol | - | - | -
Acetolactate synthase | (S)-2-Acetolactate + Thiamine diphosphate <=> Hydroxy ethyl Thiamin diphosphate + Pyruvate | cytosol | 2.2.1.6 | k141_70_11 | -
O3-Acetyl-L-serine acetate-lyase (adding hydrogen sulfide) | O-Acetyl-L-serine + Reduced thioredoxin + Thiosulfate => Acetate + L-Cysteine + Sulfite + Oxidized thioredoxin + H+ | cytosol | - | k141_52_54 | -
Aspartate transaminase | 2-Oxoglutarate + L-Cysteine => L-Glutamate + Mercaptopyruvate | cytosol | - | k141_9_40 | -
Aminopeptidase | Ala L glu L + H2O <=> L-Alanine + L-Glutamate | cytosol | - | k141_65_151 | -
L-alanine dehydrogenase | L-Alanine + H2O + NAD+ => H+ + NADH + Ammonium + Pyruvate | cytosol | 1.4.1.1 | k141_41_83 | -
Aminopeptidase | Ala L asp L + H2O <=> L-Alanine + L-Aspartate | cytosol | - | k141_65_151 | -
Aminopeptidase | H2O + H+ + Met L ala L C8H16N2O3S <=> L-Alanine + L-Methionine | cytosol | - | k141_65_151 | -
Aminopeptidase | Gly asp L + H2O <=> L-Aspartate + Glycine | cytosol | - | k141_65_151 | -
Argininosuccinate synthase, reversible | L-Aspartate + ATP + L-Citrulline => AMP + N(omega)-(L-Arginino)succinate + Diphosphate + H+ | cytosol | - | k141_53_99 | -
Aminopeptidase | Gly asn L + H2O <=> L-Asparagine + Glycine | cytosol | - | k141_65_151 | -
Aminopeptidase | Gly glu L + H2O <=> L-Glutamate + Glycine | cytosol | - | k141_65_151 | -
Ornithine transacetylase | N2-Acetyl-L-ornithine + L-Glutamate <=> N-Acetyl-L-glutamate + Ornithine | cytosol | 2.3.1.35 | k141_53_94 | -
Ornithine carbamoyltransferase | Carbamoyl phosphate + Ornithine <=> L-Citrulline + H+ + Phosphate | cytosol | - | k141_53_97 | -
Aminopeptidase | Gly pro L C7H12N2O3 + H2O => Glycine + H+ + L-Proline | cytosol | - | k141_65_151 | -
Aminopeptidase | H2O + Proline-histidine-glutamine tripeptide => L-Glutamate + L-Histidine + L-Proline | cytosol | - | k141_65_151 | -
Aminopeptidase | H2O + Serine-glutamine-glycine tripeptide => L-Glutamate + Glycine + L-Serine | cytosol | - | k141_65_151 | -
Carbamoyl-phosphate synthase (glutamine-hydrolysing) | 2 ATP + L-Glutamine + H2O + Bicarbonate => 2 ADP + Carbamoyl phosphate + L-Glutamate + 2 H+ + Phosphate | cytosol | - | k141_26_98 and k141_26_99 | -
Chorismate synthase | 5-O-(1-Carboxyvinyl)-3-phosphoshikimate => Chorismate + Phosphate | cytosol | - | k141_41_61 | -
Cystathionine gamma-lyase | O-Acetyl-L-serine + L-Homocysteine => Acetate + L-Cystathionine + H+ | cytosol | - | k141_52_55 | -
3-dehydroquinate synthase | 2-Dehydro-3-deoxy-D-arabino-heptonate 7-phosphate => 3-Dehydroquinate + Phosphate | cytosol | - | k141_41_62 | -
Homoserine kinase | ATP + L-Homoserine => ADP + O-Phospho-L-homoserine + H+ | cytosol | - | k141_9_29 | -
3-isopropylmalate dehydrogenase | 3-Carboxy-2-hydroxy-4-methylpentanoate + NAD+ => (2S)-2-isopropyl-3-oxosuccinate + H+ + NADH | cytosol | - | k141_40_20 | -
(2S)-2-isopropyl-3-oxosuccinate decarboxylation (spontaneous) | (2S)-2-isopropyl-3-oxosuccinate + H+ => 4-Methyl-2-oxopentanoate + CO2 | cytosol | - | - | -
L-Histidinol NAD oxidoreductase | L-Histidinol + NAD+ => H+ + L-Histidinal + NADH | cytosol | - | k141_21_42 | -
L-Histidinal NAD oxidoreductase | H2O + L-Histidinal + NAD+ => 2 H+ + L-Histidine + NADH | cytosol | - | k141_21_42 | -
5-methyltetrahydropteroyltriglutamate methyltransferase | S-Adenosyl-L-homocysteine + H+ + 5 Methyltetrahydropteroyltri L glutamate C25H36N8O12 <=> S-Adenosyl-L-methionine + Tetrahydropteroyltri L glutamate C24H34N8O12 | cytosol | - | k141_69_49 | -
Pyridoxal-5-phosphate synthase | Glyceraldehyde 3-phosphate + L-Glutamine + Alpha-D-Ribose 5-phosphate => L-Glutamate + 3 H2O + H+ + Phosphate + Pyridoxal 5'-phosphate | cytosol | - | k141_53_10 and k141_53_11 | -
Pyridoxal-5-phosphate synthase | Glyceraldehyde 3-phosphate + L-Glutamine + D-Ribulose 5-phosphate => L-Glutamate + 3 H2O + H+ + Phosphate + Pyridoxal 5'-phosphate | cytosol | - | k141_53_10 | -
Phosphoribosyl-ATP pyrophosphatase | H2O + 1-(5-Phosphoribosyl)-ATP => Diphosphate + 1-(5-Phosphoribosyl)-AMP + H+ | cytosol | - | k141_22_9 | -
2 oxobutanoyl coa phosphotransacetylation | 2-Methylbutanoyl-CoA + Phosphate => 2 methylbutanoyl p + CoA | cytosol | - | k141_53_185 | -
2 methylbutanoyl p acyl kinase | 2 methylbutanoyl p + ADP => 2 methyl butanoic acid + ATP | cytosol | - | k141_53_184 | -
Isovaleryl coa phosphotransacetylation | Isovaleryl-CoA + Phosphate => CoA + Isovaleryl phosphate | cytosol | - | k141_53_185 | -
Isovaleryl p acyl kinase | ADP + Isovaleryl phosphate => 3 methylbutanoic acid + ATP | cytosol | - | k141_53_184 | -
Isobutyryl phosphotransacetylase | Isobutyryl-CoA + Phosphate => CoA + Isobutyryl phosphate | cytosol | - | k141_53_185 | -
Isobutyryl p acyl kinase | ADP + Isobutyryl phosphate => 2 methylpropanoic acid + ATP | cytosol | - | k141_53_184 | -
2 methylpropanoic acid transport H symport | 2 methylpropanoic acid [cytosol] + H+ [cytosol] <=> 2 methylpropanoic acid [extracellular space] + H+ [extracellular space] | several | - | - | -
Phospho-threonine phosphatase | H2O + L-Threonine O-3-phosphate <=> Phosphate + L-Threonine | cytosol | - | k141_8_15 | -

Genes: k141_55_58, k141_53_184, k141_70_11, k141_52_54, k141_41_83, k141_65_151, k141_53_99, k141_9_40, k141_26_98, k141_26_99, k141_41_61, k141_52_55, k141_41_62, k141_9_29, k141_40_20, k141_21_42, k141_69_49, k141_53_97, k141_53_94, k141_53_10, k141_53_11, k141_22_9, k141_53_185, k141_8_15

Subsystem: Amino Acid Metabolism